One subsystem of CL_bin_2_pep (JianfengLiu1/Biohydrogen_GEMs_iMeta), a genome-scale metabolic model of an organism or community that the file does not name: 3 reactions and 1 gene.
The model file names no subsystems; reactions are grouped by the subsystem or pathway that their identifiers have in BiGG, VMH, KEGG or MetaCyc, so a group may be only a fragment of its pathway.

1. Fatty acid  CoA ligase  hexadecanoate, EC 6.2.1.3
   ATP + CoA + Hexadecanoate (n-C16:0) -> AMP + Palmitoyl-CoA (n-C16:0CoA) + Diphosphate  (cytosol)
   Genes: CL_bin_2_GM000212

2. Fatty acid  CoA ligase  hexadecenoate
   ATP + CoA + Hexadecenoate (n-C16:1) -> AMP + Hexadecenoyl-CoA (n-C16:1CoA) + Diphosphate  (cytosol)
   Genes: CL_bin_2_GM000212

3. Fatty acid  CoA ligase  octadecenoate
   ATP + CoA + Octadecenoate (n-C18:1) -> AMP + Octadecenoyl-CoA (n-C18:1CoA) + Diphosphate  (cytosol)
   Genes: CL_bin_2_GM000212

Subsystem: Fatty acid activation